Reactions with no subsystem in Escherichia coli O104 H4 str Ec12 0465
Subsystem of AGORA2 Escherichia coli O104 H4 str Ec12 0465, a genome-scale metabolic model of Escherichia coli O104 H4 str Ec12 0465, version 2.01. It holds 41 reactions and 20 genes.

- ADP [cytosol] + 4 H+ [periplasm] + phosphate [cytosol] → ATP [cytosol] + H2O [cytosol] + 3 H+ [cytosol]. ATP synthase (four protons for one ATP), periplasmatic, no gene assigned.
- 2 H+ [cytosol] + 0.5 O2 [cytosol] + Ubiquinol-8 [cytosol] → H2O [cytosol] + 2 H+ [periplasm] + Ubiquinone-8 [cytosol]. cytochrome oxidase bd (ubiquinol-8: 2 protons), periplasmatic, no gene assigned.
- Formate [cytosol] + 3 H+ [cytosol] + Ubiquinone-8 [cytosol] → CO2 [cytosol] + 2 H+ [periplasm] + Ubiquinol-8 [cytosol]. formate dehydrogenase (quinone-8: 2 protons), periplasmatic, no gene assigned.
- Reduced FMN + Isethionic acid + O2 → FMN + glycolaldehyde + H2O + H+ + Sulfite in the cytosol. FMNH2-dependent monooxygenase (EC 1.14.14.5), encoded by WP_000055996.1 or AK820_RS06705.
- Reduced FMN + methanesulfonate + O2 → formaldehyde + FMN + H2O + H+ + Sulfite in the cytosol. FMNH2-dependent monooxygenase (methanesulfonate) (EC 1.14.14.34, 1.14.14.5, 1.14.14.), encoded by WP_000055996.1 or AK820_RS06705.
- ethanesulfonate + Reduced FMN + O2 → Acetaldehyde + FMN + H2O + H+ + Sulfite in the cytosol. FMNH2-dependent monooxygenase (ethanesulfonate), encoded by WP_000055996.1 or AK820_RS06705.
- butanesulfonate + Reduced FMN + O2 → Butanal + FMN + H2O + H+ + Sulfite in the cytosol. FMNH2-dependent monooxygenase (butanesulfonate) (EC 1.14.14.5), encoded by WP_000055996.1 or AK820_RS06705.
- Reduced FMN + hexanesulfonate + O2 → FMN + H2O + H+ + hexanal + Sulfite in the cytosol. FMN-dependent monooxygenase (hexanesulfonate), encoded by WP_000055996.1 or AK820_RS06705.
- Reduced FMN + O2 + sulfoacetate → FMN + glyoxylate + H2O + H+ + Sulfite in the cytosol. FMNH2-dependent monooxygenase (sulfoacetate), encoded by AK820_RS06705 or WP_000055996.1.
- 2 Fe2+ + H+ + NAD+ ⇌ 2 Fe3+ + NADH in the cytosol. Fe2 NAD oxidoreductase, encoded by AK820_RS06065.
- 0.0030965 10-Formyltetrahydrofolate + 0.0030965 2-Demethylmenaquinone 8 + 0.0030965 5-Methyltetrahydrofolate + 0.0030965 acyl carrier protein + 0.025011 Peptidoglycan polymer (n subunits) + 0.0030965 Adenosylcobalamin + 0.42793 L-alanine + 0.0030965 S-Adenosyl-L-methionine + 0.2467 L-arginine + 0.20083 L-asparagine + 0.20083 L-aspartate + 40.1102 ATP + 0.0030965 calcium(2+) + 0.0030965 Chloride + 0.010648 cardiolipin (tetraoctadecanoyl, n-C18:0) + 0.010648 cardiolipin (14-methyl-hexadecanoyl, anteiso-C17) + 0.010648 cardiolipin (15-methyl-hexadecanoyl, iso-C17) + 0.0030965 CoA + 0.0030965 Co2+ + 0.025011 core oligosaccharide lipid A + 0.084104 CTP + 0.0030965 Cu2+ + 0.076147 L-cysteine + 0.015732 dATP + 0.016309 dCTP + 0.016309 dGTP + DNA replication + 0.02504 dTDP-L-rhamnose + 0.015732 dTTP + 0.0030965 FAD + 0.0030965 Fe2+ + 0.0030965 Fe3+ + 0.21909 L-glutamine + 0.21909 L-glutamate + 0.50987 Glycine + 0.0030965 Reduced glutathione + 0.13541 GTP + 35.5403 H2O + 0.079264 L-histidine + 0.2418 L-isoleucine + 0.0030965 potassium + 0.02504 KDO(2)-lipid IV(A) with laurate + 0.37539 L-leucine + 0.28544 L-lysine + 0.1278 L-methionine + 0.0030965 magnesium + 0.0030965 Mn2+ + 0.0030965 Menaquinone 8 + 0.0030965 NAD+ + 0.0030965 NADP+ + 0.010648 phosphatidylethanolamine (dioctadecanoyl, n-C18:0) + 0.010648 Phosphatidylethanolamine (14-methyl-hexadecanoyl, anteiso-C17) + 0.010648 Phosphatidylethanolamine (15-methyl-hexadecanoyl, iso-C17) + 0.010648 Phosphatidylglycerol (dioctadecanoyl, n-C18:0) + 0.010648 Phosphatidylglycerol (14-methyl-hexadecanoyl, anteiso-C17) + 0.010648 Phosphatidylglycerol (15-methyl-hexadecanoyl, iso-C17) + 0.15452 L-phenylalanine + 0.0030965 Protoheme + 0.18435 L-proline + Protein biosynthesis + 0.0030965 Putrescine + 0.0030965 Pyridoxal 5-phosphate + 0.0030965 Ubiquinone-8 + 0.0030965 Riboflavin + RNA transcription + 0.17946 L-serine + 0.0030965 Siroheme + 0.0030965 sulfate + 0.0030965 Spermidine + 0.0030965 5,6,7,8-Tetrahydrofolate + 0.0030965 Thiamine diphosphate + 0.21107 L-threonine + 0.047202 L-tryptophan + 0.12068 L-tyrosine + 0.025011 Undecaprenyl diphosphate + 0.090832 UTP + 0.35223 L-valine + 0.0030965 Zinc → 0.025011 Peptidoglycan polymer (n-1 subunits) + 40 ADP + 0.0030965 apoprotein + Produced biomass + 0.0030965 Cobinamide + 0.0030965 5,6-Dimethylbenzimidazole + 40 H+ + 39.9969 phosphate + 0.4846 Diphosphate in the cytosol. bio1, no gene assigned.
- H+ + NADH + Riboflavin → NAD+ + Reduced riboflavin in the cytosol. flavin reductase (NAD) (EC 1.5.1.36, 1.5.1.41), encoded by AK820_RS04390.
- Reduced ferredoxin + NADP+ → Oxidized ferredoxin + H+ + NADPH in the cytosol. frdo (EC 1.18.1.2), encoded by WP_001287005.1 or AK820_RS24950 or WP_000796320.1.
- Reduced ferredoxin → Oxidized ferredoxin + Hydrogen in the cytosol. hydrogen:ferredoxin oxidoreductase (EC 1.12.7.2), no gene assigned.
- Hydrogen [cytosol] + 2 H+ [cytosol] + Ubiquinone-8 [cytosol] → 2 H+ [periplasm] + Ubiquinol-8 [cytosol]. hydrogenase (ubiquinone-8: 2 protons), periplasmatic, no gene assigned.
- Hydrogen [cytosol] + 2 H+ [cytosol] + Menaquinone 8 [cytosol] → 2 H+ [periplasm] + Menaquinol 8 [cytosol]. Hydrogenase (menaquinone8: 2 protons), periplasmatic, no gene assigned.
- 4 H+ [cytosol] + Menaquinol 8 [cytosol] + 0.5 O2 [cytosol] → H2O [cytosol] + 4 H+ [periplasm] + Menaquinone 8 [cytosol]. Cytochrome oxidase, proton pump (Menaquinol), periplasmatic, no gene assigned.
- H+ + Menaquinone 8 + NADH → Menaquinol 8 + NAD+ in the cytosol. NADH dehydrogenase (menaquinone-8 & 0 protons) (EC 1.6.5.3), encoded by AK820_RS08435 or WP_000211045.1.
- 2 H+ [cytosol] + Menaquinol 8 [cytosol] + 0.5 O2 [cytosol] → H2O [cytosol] + 2 H+ [periplasm] + Menaquinone 8 [cytosol]. cytochrome oxidase bd (menaquinol-8: 2 protons), periplasmatic, no gene assigned.
- Dimethyl sulfoxide + Menaquinol 8 → Dimethyl sulfide + H2O + Menaquinone 8 in the cytosol. Dimethyl sulfoxide reductase (Menaquinol 8) (EC 1.8.5.3), encoded by AK820_RS06490 and (AK820_RS06495 or AK820_RS10910) and AK820_RS06500.
- Dimethyl sulfoxide [periplasm] + Menaquinol 8 [cytosol] → Dimethyl sulfide [periplasm] + H2O [periplasm] + Menaquinone 8 [cytosol]. Dimethyl sulfoxide reductase (Menaquinol), periplasmatic, no gene assigned.
- 2 H+ [periplasm] + 3 Menaquinol 8 [cytosol] + Nitrite [periplasm] → 2 H2O [periplasm] + 3 Menaquinone 8 [cytosol] + Ammonium [periplasm]. Ammonia-forming cytochrome c nitrite reductase, periplasmic (Menaquinol), periplasmatic, no gene assigned.
- 2 H+ [cytosol] + Menaquinol 8 [cytosol] + Nitrate [cytosol] → H2O [cytosol] + 2 H+ [periplasm] + Menaquinone 8 [cytosol] + Nitrite [cytosol]. Nitrate reductase (Menaquinol-8), periplasmatic, no gene assigned.
- 5 H+ + 3 NADH + Nitrite → 2 H2O + 3 NAD+ + Ammonium in the cytosol. nitrite Reductase (NADH) (EC 1.7.1.15), encoded by 1240778.3.4271_51.peg.
- 5 H+ + 3 NADPH + Nitrite → 2 H2O + 3 NADP+ + Ammonium in the cytosol. Nitrite reductase (NADP) (EC 1.7.1.4), encoded by 1240778.3.4271_51.peg.
- 6 Ferricytochrome c + 2 H2O + Ammonium ⇌ 6 Ferrocytochrome C + 8 H+ + Nitrite in the cytosol. Cytochrome c nitrite reductase (EC 1.7.2.2), encoded by AK820_RS25760.
- Menaquinol 8 [cytosol] + Nitrate [periplasm] → H2O [periplasm] + Menaquinone 8 [cytosol] + Nitrite [periplasm]. Respiratory nitrate reductase, periplasmic (Menaquinol), periplasmatic, no gene assigned.
- 2 H+ [periplasm] + Nitrite [periplasm] + 3 Ubiquinol-8 [cytosol] → 2 H2O [periplasm] + Ammonium [periplasm] + 3 Ubiquinone-8 [cytosol]. Ammonia-forming cytochrome c nitrite reductase, periplasmic (Ubiquinol), periplasmatic, no gene assigned.
- H+ + Menaquinol 8 + Trimethylamine N-oxide → H2O + Menaquinone 8 + trimethylamine in the cytosol. Trimethylamine N-oxide reductase (menaquinol 8) (EC 1.6.6.9), encoded by (AK820_RS10910 or AK820_RS06495) and AK820_RS06500 and AK820_RS06490.
- H+ [periplasm] + Menaquinol 8 [cytosol] + Trimethylamine N-oxide [periplasm] → H2O [periplasm] + Menaquinone 8 [cytosol] + trimethylamine [periplasm]. Trimethylamine N-oxide reductase menaquinol 8 (extracellular) irreversible, periplasmatic, no gene assigned.
- 2-Demethylmenaquinol 8 [cytosol] + H+ [periplasm] + Trimethylamine N-oxide [periplasm] ⇌ 2-Demethylmenaquinone 8 [cytosol] + H2O [periplasm] + trimethylamine [periplasm]. Trimethylamine N-oxide reductase demethylmenaquinol 8 (extracellular), periplasmatic, no gene assigned.
- 2-Demethylmenaquinone 8 + Hydrogen → 2-Demethylmenaquinol 8 in the cytosol. Hydrogenase (Demethylmenaquinone-8: 2 protons) (EC 1.12.99.6), encoded by (AK820_RS06905 or AK820_RS19660) and (AK820_RS19675 or AK820_RS06900).
- 2-Demethylmenaquinol 8 + Dimethyl sulfoxide → 2-Demethylmenaquinone 8 + Dimethyl sulfide + H2O in the cytosol. Dimethyl sulfoxide reductase (Demethylmenaquinol 8) (EC 1.8.5.3), encoded by (AK820_RS06495 or AK820_RS10910) and AK820_RS06500 and AK820_RS06490.
- 2-Demethylmenaquinone 8 + H+ + NADH → 2-Demethylmenaquinol 8 + NAD+ in the cytosol. NADH dehydrogenase (demethylmenaquinone-8 & 0 protons) (EC 1.6.5.3), encoded by AK820_RS08435 or WP_000211045.1.
- 2-Demethylmenaquinol 8 [cytosol] + Dimethyl sulfoxide [periplasm] → 2-Demethylmenaquinone 8 [cytosol] + Dimethyl sulfide [periplasm] + H2O [periplasm]. Dimethyl sulfoxide reductase (2-demethylmenaquinone), periplasmatic, no gene assigned.
- 2-Demethylmenaquinol 8 + H+ + Trimethylamine N-oxide → 2-Demethylmenaquinone 8 + H2O + trimethylamine in the cytosol. Trimethylamine N-oxide reductase (demethylmenaquinol 8) (EC 1.6.6.9), encoded by AK820_RS06500 and (AK820_RS10910 or AK820_RS06495) and AK820_RS06490.
- H+ + NADH + Ubiquinone-8 → NAD+ + Ubiquinol-8 in the cytosol. NADH dehydrogenase (ubiquinone-8 ) (EC 1.6.5.3), encoded by WP_000211045.1 or AK820_RS08435.
- 4.5 H+ [cytosol] + NADH [cytosol] + Ubiquinone-8 [cytosol] → 3.5 H+ [periplasm] + NAD+ [cytosol] + Ubiquinol-8 [cytosol]. NADH dehydrogenase (ubiquinone-8 & 3.5 protons), periplasmatic, no gene assigned.
- 2 H+ [cytosol] + Nitrate [cytosol] + Ubiquinol-8 [cytosol] → H2O [cytosol] + 2 H+ [periplasm] + Nitrite [cytosol] + Ubiquinone-8 [cytosol]. Nitrate reductase (Ubiquinol-8), periplasmatic, no gene assigned.
- Nitrate [periplasm] + Ubiquinol-8 [cytosol] → H2O [periplasm] + Nitrite [periplasm] + Ubiquinone-8 [cytosol]. Respiratory nitrate reductase, periplasmic (Ubiquinol), periplasmatic, no gene assigned.
- Glycerol 3-phosphate + Chinone ⇌ Dihydroxyacetone phosphate + Hydroquinone in the cytosol. sn-glycerol 3-phosphate:quinone oxidoreductase, encoded by WP_000448139.1.

Genes: AK820_RS06490, AK820_RS06495, AK820_RS10910, AK820_RS06500, WP_000055996.1, AK820_RS06705, AK820_RS06065, AK820_RS04390, WP_001287005.1, AK820_RS24950, WP_000796320.1, AK820_RS06905, AK820_RS19660, AK820_RS19675, AK820_RS06900, AK820_RS08435, WP_000211045.1, 1240778.3.4271_51.peg, AK820_RS25760, WP_000448139.1